One subsystem of SRR9275128.asm1 (Gibbons-Lab/2021_microbiome_course_data), a genome-scale metabolic model of an organism or community that the file does not name: 8 reactions and 11 genes.
The model file names no subsystems; reactions are grouped by the subsystem or pathway that their identifiers have in BiGG, VMH, KEGG or MetaCyc, so a group may be only a fragment of its pathway.

reaction | equation | compartment | EC | gene rule | PMID
A6PAG | ATP + D-Galactose -> ADP + D-Galactose 6-phosphate + H+ | cytosol | - | k141_37_95 | -
A6PAG2 | ATP + Beta D-Galactose -> ADP + D-Galactose 6-phosphate + H+ | cytosol | - | k141_37_95 | -
CD6P | CTP + D-Fructose 6-phosphate -> CDP + D-Fructose 1,6-bisphosphate + H+ | cytosol | - | k141_131_76 | -
D Fructose 1 phosphate D glyceraldehyde 3 phosphate lyase | D-Fructose 1-phosphate <-> Dihydroxyacetone phosphate + D-Glyceraldehyde | cytosol | 4.1.2.13 | k141_92_30 | -
ID6P | D-Fructose 6-phosphate + ITP -> D-Fructose 1,6-bisphosphate + H+ + IDP | cytosol | - | k141_131_76 | -
Mannose 1 phosphate guanylyltransferase | GTP + H+ + D-Mannose 1-phosphate -> GDP-D-mannose + Diphosphate | cytosol | 2.7.7.13 | k141_26_138 or k141_28_53 or k141_28_70 or k141_57_13 | -
D sorbitol dehydrogenase  D fructose producing | NAD+ + D-Sorbitol -> D-Fructose + H+ + NADH | cytosol | 1.1.1.14, 1.1.1.15 | k141_144_19 or k141_146_83 or k141_63_4 or k141_71_13 | -
UTP:D-fructose-6-phosphate 1-phosphotransferase EC:2.7.1.11 | D-Fructose 6-phosphate + UTP -> D-Fructose 1,6-bisphosphate + H+ + UDP | cytosol | - | k141_131_76 | -

Genes: k141_37_95, k141_131_76, k141_92_30, k141_26_138, k141_28_53, k141_28_70, k141_57_13, k141_144_19, k141_146_83, k141_63_4, k141_71_13

Subsystem: Fructose and mannose metabolism